fluxes_TFA_aerobic (danielpgp1012/Systems-Biology): Anaplerotic Reactions
Organism: Escherichia coli str. K-12 substr. MG1655
8 reactions and 10 genes.

- Isocitrate -> Glyoxylate + Succinate in the cytosol. Isocitrate lyase (EC 4.1.3.1), encoded by aceA [b4015].
- Acetyl-CoA + Glyoxylate + H2O -> CoA + H+ + L-Malate in the cytosol. Malate synthase (EC 2.3.3.9), encoded by aceB [b4014] or glcB [b2976].
- L-Malate + NAD+ -> CO2 + NADH + Pyruvate in the cytosol. Malic enzyme (NAD) (EC 1.1.1.38, 1.1.1.39), encoded by maeA [b1479].
- L-Malate + NADP+ -> CO2 + NADPH + Pyruvate in the cytosol. Malic enzyme (NADP) (EC 1.1.1.40), encoded by maeB [b2463].
- H2O + Diphosphate -> 2 H+ + 2 Phosphate in the cytosol. Inorganic diphosphatase (EC 3.6.1.1), encoded by umpG [b2744] or ppa [b4226] or ppx [b2502].
- H2O + Inorganic triphosphate -> Phosphate + Diphosphate in the cytosol. Inorganic triphosphatase (EC 3.6.1.25), encoded by ppx [b2502] or umpG [b2744].
- CO2 + H2O + Phosphoenolpyruvate -> 2 H+ + Oxaloacetate + Phosphate in the cytosol. Phosphoenolpyruvate carboxylase (EC 4.1.1.31), encoded by ppc [b3956].
- ATP + H+ + Oxaloacetate -> ADP + CO2 + Phosphoenolpyruvate in the cytosol. Phosphoenolpyruvate carboxykinase (EC 4.1.1.49), encoded by pck [b3403].

Genes: aceA, aceB, glcB, maeA, maeB, umpG, ppa, ppx, ppc, pck